One subsystem of 592026.3 (emmamglass/ProbioticsAndWomensHealth), a genome-scale metabolic model of Catonella morbi ATCC 51271: 10 reactions and 12 genes.
The model file names no subsystems; reactions are grouped by the subsystem or pathway that their identifiers have in BiGG, VMH, KEGG or MetaCyc, so a group may be only a fragment of its pathway.
Gene identifiers with a prefix, such as adc:FOC79_06090, appear to be sequence matches in KEGG and can belong to other species.

reaction | equation | compartment | EC | gene rule | PMID
CDP-2,3-di-O-geranylgeranyl-sn-glycerol synthase | 2,3-Bis-O-(geranylgeranyl)glycerol 1-phosphate + CTP ⇌ CDP-2,3-bis-O-(geranylgeranyl)-sn-glycerol + PPi | cytosol | 2.7.7.67 | adc:FOC79_06090 | -
Glycerophosphodiester phosphodiesterase (Glycerophosphoethanolamine) | Glycerophosphoethanolamine + H2O → Aminoethanol + H+ + Glycerol-3-phosphate | cytosol | 3.1.4.2, 3.1.4.46 | adc:FOC79_07090 or adc:FOC79_01915 or adc:FOC79_04440 or adc:FOC79_09065 | -
1.1.1.8-RXN | Glycerol-3-phosphate + NAD ⇌ NADH + H+ + Glycerone-phosphate | cytosol | 1.1.1.8, 1.1.1.94 | adc:FOC79_03640 | -
Glycerol-3-Phosphate Dehydrogenase (Nad(P)+)-(Nadp) | NADP + Glycerol-3-phosphate ⇌ NADPH + H+ + Glycerone-phosphate | cytosol | 1.1.1.94 | adc:FOC79_03640 | -
CDPdiacylglycerol:sn-glycerol-3-phosphate 3-phosphatidyltransferase | Glycerol-3-phosphate + CDP-diacylglycerol ⇌ Phosphatidylglycerophosphate + CMP + H+ | cytosol | 2.7.8.5 | hru:Halru_2656 or adc:FOC79_00415 | -
Phosphatidylglycerophosphate phosphohydrolase | H2O + Phosphatidylglycerophosphate ⇌ Phosphate + Phosphatidylglycerol | cytosol | 3.1.3.27 | bcl:ABC3193 | -
cardiolipin synthase | 2 Phosphatidylglycerol ⇌ Cardiolipin + Glycerol | cytosol | 2.7.8.- | adc:FOC79_02880 | -
Sn-Glycero-3-Phosphocholine Glycerophosphohydrolase | Glycerophosphocholine + H2O → Choline + H+ + Glycerol-3-phosphate | cytosol | 3.1.4.2, 3.1.4.46 | adc:FOC79_07090 or adc:FOC79_01915 or adc:FOC79_04440 or adc:FOC79_09065 | -
Phsophatidyl-L-serine carboxy-lyase | ps_BS + H+ ⇌ Phosphatidylethanolamine + CO2 | cytosol | 4.1.1.65 | adc:FOC79_06105 | -
CTP:phosphatidate cytidyltransferase | CTP + 1,2-diacyl-sn-glycerol 3-phosphate ⇌ PPi + CDP-diacylglycerol | cytosol | 2.7.7.41 | adc:FOC79_08380 | -

Genes: adc:FOC79_03640, adc:FOC79_06090, adc:FOC79_07090, adc:FOC79_01915, adc:FOC79_04440, adc:FOC79_09065, adc:FOC79_06105, adc:FOC79_08380, hru:Halru_2656, adc:FOC79_00415, bcl:ABC3193, adc:FOC79_02880

Subsystem: Glycerophospholipid metabolism